Metabolic pathways - Pyrgilauda ruficollis (rufous-necked snowfinch) (part 10 of 14)
KEGG pathway pruf01100
Organism: Pyrgilauda ruficollis (rufous-necked snowfinch) (Eukaryotes > Animals > Birds > Passeriformes)
Derived from the reference map by orthology, which does not show that the pathway is active here.

Further reactions:
- beta-D-Glucoside <=> D-Glucose. beta-D-Glucoside + H2O <=> D-Glucose + ROH (R03527, EC 3.2.1.21). Catalysed by beta-glucosidase: 121360009.
- UDP-glucuronate <=> D-Glucuronate. UDP-glucuronate + H2O <=> UDP + D-Glucuronate (R08615, EC 2.4.1.17). Catalysed by glucuronosyltransferase: 121352642, 121352656, 121360229.
- D-Glucuronolactone <=> D-Glucarate. D-Glucuronolactone + NAD+ + 2 H2O <=> D-Glucarate + NADH + H+ (R02957, EC 1.2.1.3). Catalysed by aldehyde dehydrogenase (NAD+): 121361616, 121361618, ALDH2; aldehyde dehydrogenase family 9 member A1: ALDH9A1; aldehyde dehydrogenase family 7 member A1: ALDH7A1.
- L-Arabitol <=> L-Arabinose. L-Arabitol + NAD+ <=> L-Arabinose + NADH + H+ (R01758, EC 1.1.1.21). Catalysed by aldehyde reductase: 121362684, 121362699, 121362700, 121362701, 121362702, 121362740.
- L-Arabitol <=> L-Arabinose. L-Arabitol + NADP+ <=> L-Arabinose + NADPH + H+ (R01759, EC 1.1.1.21). Catalysed by aldehyde reductase: 121362684, 121362699, 121362700, 121362701, 121362702, 121362740.
- (GlcNAc)3 (Man)3 (Asn)1 <=> (GlcNAc)3 (LFuc)1 (Man)3 (Asn)1. GDP-L-fucose + G00014 <=> GDP + G10770 (R09319, EC 2.4.1.68). Catalysed by glycoprotein 6-alpha-L-fucosyltransferase: FUT8.
- (Gal)1 (GlcNAc)3 (LFuc)1 (Man)3 (Asn)1 <=> (Gal)1 (GlcNAc)2 (LFuc)1 (Man)3 (Asn)1. G13057 + H2O <=> N-Acetyl-D-glucosamine + G13058 (R09323, EC 3.2.1.52). Catalysed by hexosaminidase: HEXD (121349227), 121365853.
- Indole-3-acetaldehyde <=> Indole-3-acetate. Indole-3-acetaldehyde + NAD+ + H2O <=> Indole-3-acetate + NADH + H+ (R02678, EC 1.2.1.3). Catalysed by aldehyde dehydrogenase (NAD+): 121361616, 121361618, ALDH2; aldehyde dehydrogenase family 9 member A1: ALDH9A1; aldehyde dehydrogenase family 7 member A1: ALDH7A1.
- L-Tryptophan <=> Indolepyruvate. L-Tryptophan + H2O + Oxygen <=> Indolepyruvate + Ammonia + Hydrogen peroxide (R00677, EC 1.4.3.2). Catalysed by L-amino-acid oxidase: IL4I1.
- 3,4-Dihydroxyphenylacetaldehyde <=> 3,4-Dihydroxyphenylacetate. 3,4-Dihydroxyphenylacetaldehyde + NAD+ + H2O <=> 3,4-Dihydroxyphenylacetate + NADH + H+ (R03300, EC 1.2.1.5). Catalysed by aldehyde dehydrogenase (NAD(P)+): 121352333, 121352336.
- 3,4-Dihydroxyphenylacetaldehyde <=> 3,4-Dihydroxyphenylacetate. 3,4-Dihydroxyphenylacetaldehyde + NADP+ + H2O <=> 3,4-Dihydroxyphenylacetate + NADPH + H+ (R03302, EC 1.2.1.5). Catalysed by aldehyde dehydrogenase (NAD(P)+): 121352333, 121352336.
- L-Formylkynurenine <=> Formylanthranilate. L-Formylkynurenine + H2O <=> Formylanthranilate + L-Alanine (R03936, EC 3.7.1.3). Catalysed by kynureninase: KYNU.
- Formylanthranilate <=> Anthranilate. Formylanthranilate + H2O <=> Formate + Anthranilate (R00988, EC 3.5.1.9). Catalysed by arylformamidase: AFMID.
- Anthranilate <=> L-Kynurenine. L-Kynurenine + H2O <=> Anthranilate + L-Alanine (R00987, EC 3.7.1.3). Catalysed by kynureninase: KYNU.
- L-Kynurenine <=> 4-(2-Aminophenyl)-2,4-dioxobutanoate. L-Kynurenine + 2-Oxoglutarate <=> 4-(2-Aminophenyl)-2,4-dioxobutanoate + L-Glutamate (R01956, EC 2.6.1.7). Catalysed by kynurenine---oxoglutarate transaminase / cysteine-S-conjugate beta-lyase / glutamine---phenylpyruvate transaminase: KYAT1, KYAT3; kynurenine/2-aminoadipate aminotransferase: AADAT.
- 3-Hydroxyanthranilate <=> Cinnavalininate. 2 3-Hydroxyanthranilate + 4 Oxygen <=> Cinnavalininate + 2 Superoxide + 2 Hydrogen peroxide + 2 H+ (R02670, EC 1.11.1.6). Catalysed by catalase: CAT.
- Nicotinate D-ribonucleotide <=> Nicotinate. Nicotinate D-ribonucleotide + Diphosphate + ADP + Orthophosphate <=> Nicotinate + 5-Phospho-alpha-D-ribose 1-diphosphate + ATP + H2O + H+ (R01724, EC 6.3.4.21). Catalysed by nicotinate phosphoribosyltransferase: NAPRT (121349295).
- 1-Methylnicotinamide <=> N1-Methyl-4-pyridone-5-carboxamide. 1-Methylnicotinamide + Oxygen + H2O <=> N1-Methyl-4-pyridone-5-carboxamide + Hydrogen peroxide + H+ (R04085, EC 1.2.3.1). Catalysed by aldehyde oxidase: AOX1.
- 1-Methylnicotinamide <=> N1-Methyl-2-pyridone-5-carboxamide. 1-Methylnicotinamide + Oxygen + H2O <=> N1-Methyl-2-pyridone-5-carboxamide + Hydrogen peroxide + H+ (R08408, EC 1.2.3.1). Catalysed by aldehyde oxidase: AOX1.
- Nicotinate D-ribonucleotide <=> Deamino-NAD+. Deamino-NAD+ + H2O <=> AMP + Nicotinate D-ribonucleotide (R03004, EC 3.6.1.22, 3.6.1.9). Catalysed by ectonucleotide pyrophosphatase/phosphodiesterase family member 1/3: ENPP3, ENPP1; NAD+ diphosphatase: NUDT13 (121353902), NUDT12 (121355913).
- Nicotinate D-ribonucleotide <=> Nicotinate D-ribonucleoside. Nicotinate D-ribonucleotide + H2O <=> Nicotinate D-ribonucleoside + Orthophosphate (R03346, EC 3.1.3.5). Catalysed by 5'-nucleotidase: NT5C1A, NT5C2, NT5M, 121359277, 121360795, 121361015, NT5C; 5'-nucleotidase: NT5E.
- Nicotinate D-ribonucleoside <=> Nicotinate. Nicotinate D-ribonucleoside + Orthophosphate <=> Nicotinate + alpha-D-Ribose 1-phosphate + H+ (R02295, EC 2.4.2.1). Catalysed by purine-nucleoside phosphorylase: PNP.
- Nicotinate D-ribonucleotide <=> Nicotinate D-ribonucleoside. Nicotinate D-ribonucleotide + ADP <=> Nicotinate D-ribonucleoside + ATP (R03347, EC 2.7.1.173). Catalysed by nicotinamide/nicotinate riboside kinase: NMRK2 (121352680), 121354371, NMRK1 (121365361).
- NAD+ <=> Nicotinamide. NAD+ + H2O <=> Nicotinamide + ADP-ribose (R00102, EC 3.2.2.6). Catalysed by ADP-ribosyl cyclase 1: CD38 (121365982); ADP-ribosyl cyclase 2: BST1 (121348778); NAD(+) hydrolase SARM1: SARM1 (121361842).
- NAD+ <=> NADP+. ATP + NAD+ <=> ADP + NADP+ (R00104, EC 2.7.1.23). Catalysed by NAD+ kinase: NADK (121351493), NADK2 (121352842).
- NAD+ <=> Nicotinamide. NAD+ + Histone N6-acetyl-L-lysine + H2O <=> Nicotinamide + Histone-L-lysine + O-Acetyl-ADP-ribose + H+ (R10633, EC 2.3.1.286). Catalysed by NAD-dependent protein deacetylase sirtuin 1: SIRT1 (121365690); NAD-dependent protein deacetylase sirtuin 2: SIRT2 (121360729); NAD-dependent protein deacetylase sirtuin 3: SIRT3 (121352278); NAD-dependent protein deacetylase/lipoamidase sirtuin 4: SIRT4 (121365100); NAD-dependent protein deacetylase sirtuin 5: SIRT5 (121357824); NAD-dependent protein deacetylase sirtuin 6: SIRT6 (121349913); NAD-dependent protein deacetylase sirtuin 7: SIRT7 (121352779).
- NAD+ <=> Nicotinamide. NAD+ + Protein N6-acetyl-L-lysine + H2O <=> Nicotinamide + Protein lysine + O-Acetyl-ADP-ribose + H+ (R10634, EC 2.3.1.286). Catalysed by NAD-dependent protein deacetylase sirtuin 1: SIRT1; NAD-dependent protein deacetylase sirtuin 2: SIRT2; NAD-dependent protein deacetylase sirtuin 3: SIRT3; NAD-dependent protein deacetylase/lipoamidase sirtuin 4: SIRT4; NAD-dependent protein deacetylase sirtuin 5: SIRT5; NAD-dependent protein deacetylase sirtuin 6: SIRT6; NAD-dependent protein deacetylase sirtuin 7: SIRT7.
- NAD+ <=> NADP+. NADPH + NAD+ + H+ <=> NADP+ + NADH + H+ (R13176, EC 7.1.1.1). Catalysed by proton-translocating NAD(P)+ transhydrogenase: NNT (121365262).
- dGDP <=> dGTP. dGTP + Pyruvate <=> dGDP + Phosphoenolpyruvate (R01858, EC 2.7.1.40). Catalysed by pyruvate kinase: PKM.
- dGDP <=> dGMP. ATP + dGMP <=> ADP + dGDP (R02090, EC 2.7.4.8). Catalysed by guanylate kinase: GUK1.
- dCDP <=> dCMP. ATP + dCMP <=> ADP + dCDP (R01665, EC 2.7.4.14). Catalysed by UMP-CMP kinase: CMPK1; UMP-CMP kinase 2, mitochondrial: CMPK2.
- Links Enzyme N6-(lipoyl)lysine + 4-Methyl-2-oxopentanoate and [Dihydrolipoyllysine-residue (2-methylpropanoyl)transferase] S-(3-methylbutanoyl)dihydrolipoyllysine. 4-Methyl-2-oxopentanoate + Enzyme N6-(lipoyl)lysine <=> [Dihydrolipoyllysine-residue (2-methylpropanoyl)transferase] S-(3-methylbutanoyl)dihydrolipoyllysine + CO2 (R01702, EC 1.2.4.4). Catalysed by 2-oxoisovalerate dehydrogenase E1 component subunit beta: BCKDHB.
- L-Arginine <=> N(omega)-Hydroxyarginine. L-Arginine + Oxygen + NADPH + H+ <=> N(omega)-Hydroxyarginine + NADP+ + H2O (R00558, EC 1.14.13.39). Catalysed by nitric-oxide synthase, brain: NOS1 (121364923); nitric-oxide synthase, inducible: NOS2 (121361668); nitric-oxide synthase, endothelial: NOS3 (121356981).
- N(omega)-Hydroxyarginine <=> Nitric oxide. NADPH + 2 N(omega)-Hydroxyarginine + 2 Oxygen + H+ <=> NADP+ + 2 Nitric oxide + 2 L-Citrulline + 2 H2O (R00111, EC 1.14.13.39). Catalysed by nitric-oxide synthase, brain: NOS1; nitric-oxide synthase, inducible: NOS2; nitric-oxide synthase, endothelial: NOS3.
- 4-Guanidinobutanoate <=> 4-Aminobutanoate. L-Arginine + 4-Aminobutanoate <=> L-Ornithine + 4-Guanidinobutanoate (R01989, EC 2.1.4.1). Catalysed by glycine amidinotransferase: GATM.
- 4-Aminobutanoate <=> Homocarnosine. ATP + L-Histidine + 4-Aminobutanoate <=> ADP + Orthophosphate + Homocarnosine (R01991, EC 6.3.2.11). Catalysed by carnosine synthase: 121354246, CARNS1.
- 4-Aminobutanoate <=> Homocarnosine. Homocarnosine + H2O <=> 4-Aminobutanoate + L-Histidine (R01992, EC 3.4.13.18, 3.4.13.20). Catalysed by beta-Ala-His dipeptidase: CNDP1; cytosolic nonspecific dipeptidase: CNDP2.
- 4-Guanidinobutanoate <=> 4-Aminobutanoate. 4-Guanidinobutanoate + H2O <=> 4-Aminobutanoate + Urea (R01990, EC 3.5.3.7). Catalysed by taurocyamine/4-guanidinobutanoate/3-guanidinopropanoate hydrolase: AGMAT (121351374).
- D-Arginine <=> 5-Guanidino-2-oxopentanoate. D-Arginine + H2O + Oxygen <=> 5-Guanidino-2-oxopentanoate + Ammonia + Hydrogen peroxide (R02923, EC 1.4.3.3). Catalysed by D-amino-acid oxidase: DAO.
- L-Citrulline <=> L-Arginine. 2 L-Arginine + 4 Oxygen + 3 NADPH + 3 H+ <=> 2 Nitric oxide + 2 L-Citrulline + 3 NADP+ + 4 H2O (R00557, EC 1.14.13.39). Catalysed by nitric-oxide synthase, brain: NOS1; nitric-oxide synthase, inducible: NOS2; nitric-oxide synthase, endothelial: NOS3.
- Pyridoxal phosphate <=> Pyridoxamine phosphate. Pyridoxamine phosphate + H2O + Oxygen <=> Pyridoxal phosphate + Ammonia + Hydrogen peroxide (R00277, EC 1.4.3.5). Catalysed by pyridoxamine 5'-phosphate oxidase: PNPO.
- Pyridoxamine phosphate <=> Pyridoxamine. ATP + Pyridoxamine <=> ADP + Pyridoxamine phosphate (R02493, EC 2.7.1.35). Catalysed by pyridoxine kinase: PDXK.
- Pyridoxamine phosphate <=> Pyridoxamine. Pyridoxamine + Orthophosphate <=> Pyridoxamine phosphate + H2O (R02494, EC 3.1.3.74). Catalysed by pyridoxal phosphatase: PDXP; pyridoxal phosphate phosphatase PHOSPHO2: PHOSPHO2.
- D-Gluconic acid <=> D-Glucono-1,5-lactone. D-Glucono-1,5-lactone + H2O <=> D-Gluconic acid (R01519, EC 3.1.1.17). Catalysed by gluconolactonase: RGN, 121354100.
- D-Gluconic acid <=> 6-Phospho-D-gluconate. ATP + D-Gluconic acid <=> ADP + 6-Phospho-D-gluconate (R01737, EC 2.7.1.12). Catalysed by gluconokinase: IDNK (121360689).
- Tryptamine <=> Indole-3-acetaldehyde. Tryptamine + H2O + Oxygen <=> Indole-3-acetaldehyde + Ammonia + Hydrogen peroxide (R02173, EC 1.4.3.22, 1.4.3.4). Catalysed by monoamine oxidase: 121364527, MAOB; diamine oxidase: AOC1 (121356980).
- Pregnenolone <=> 3beta-Hydroxypregn-5-en-20-one sulfate. Pregnenolone + Sulfate <=> 3beta-Hydroxypregn-5-en-20-one sulfate + H2O (R08942, EC 3.1.6.2). Catalysed by steryl-sulfatase: STS.
- 17alpha-Hydroxyprogesterone <=> Androstenedione. 17alpha-Hydroxyprogesterone + [Reduced NADPH---hemoprotein reductase] + Oxygen <=> Androstenedione + Acetate + [Oxidized NADPH---hemoprotein reductase] + H2O (R08518, EC 1.14.14.32). Catalysed by steroid 17alpha-monooxygenase / 17alpha-hydroxyprogesterone deacetylase: 121350302.
- 11beta-Hydroxyandrost-4-ene-3,17-dione <=> Adrenosterone. 11beta-Hydroxyandrost-4-ene-3,17-dione + NADP+ <=> Adrenosterone + NADPH + H+ (R04758, EC 1.1.1.146). Catalysed by corticosteroid 11-beta-dehydrogenase isozyme 1: 121353601, 121353609, HSD11B1L.
- Androstenedione <=> 5alpha-Androstane-3,17-dione. 5alpha-Androstane-3,17-dione + NADP+ <=> Androstenedione + NADPH + H+ (R10242, EC 1.3.1.22). Catalysed by 3-oxo-5-alpha-steroid 4-dehydrogenase 1: SRD5A1; 3-oxo-5-alpha-steroid 4-dehydrogenase 2: SRD5A2; 3-oxo-5-alpha-steroid 4-dehydrogenase 3 / polyprenol reductase: SRD5A3.
- 5alpha-Androstane-3,17-dione <=> Dihydrotestosterone. 5alpha-Androstane-3,17-dione + NADPH + H+ <=> Dihydrotestosterone + NADP+ (R13220, EC 1.1.1.64). Catalysed by testosterone 17beta-dehydrogenase (NADP+): HSD17B3.
- Androsterone <=> 5alpha-Androstane-3,17-dione. Androsterone + NAD+ <=> 5alpha-Androstane-3,17-dione + NADH + H+ (R02476, EC 1.1.1.-). Catalysed by 11-cis-retinol dehydrogenase / 3alpha-hydroxysteroid dehydrogenase: 121352058.
- Androsterone <=> Androsterone glucuronide. Androsterone + UDP-glucuronate <=> Androsterone glucuronide + UDP (R02478, EC 2.4.1.17). Catalysed by glucuronosyltransferase: 121352642, 121352656, 121360229.
- Progesterone <=> 5beta-Pregnane-3,20-dione. 5beta-Pregnane-3,20-dione + Acceptor <=> Progesterone + Reduced acceptor (R02215, EC 1.3.99.6). Catalysed by 3-oxo-5-beta-steroid 4-dehydrogenase: AKR1D1.
- 11beta-Hydroxyprogesterone <=> Corticosterone. 11beta-Hydroxyprogesterone + [Reduced NADPH---hemoprotein reductase] + Oxygen <=> Corticosterone + [Oxidized NADPH---hemoprotein reductase] + H2O (R03849, EC 1.14.14.16). Catalysed by steroid 21-monooxygenase: 121359571.
- Progesterone <=> 5beta-Pregnane-3,20-dione. Progesterone + NADPH + H+ <=> 5beta-Pregnane-3,20-dione + NADP+ (R02219, EC 1.3.1.3). Catalysed by 3-oxo-5-beta-steroid 4-dehydrogenase: AKR1D1.
- Dehydroepiandrosterone <=> Dehydroepiandrosterone sulfate. Dehydroepiandrosterone sulfate + H2O <=> Dehydroepiandrosterone + Sulfate (R03404, EC 3.1.6.2). Catalysed by steryl-sulfatase: STS.
- Estrone <=> Estradiol-17beta. Estradiol-17beta + NAD+ <=> Estrone + NADH + H+ (R02352, EC 1.1.1.62). Catalysed by 17beta-estradiol 17-dehydrogenase: HSD17B1 (121351129); 17beta-estradiol 17-dehydrogenase / very-long-chain 3-oxoacyl-CoA reductase: HSD17B12 (121349510); 17beta-estradiol 17-dehydrogenase / 3alpha(17beta)-hydroxysteroid dehydrogenase (NAD+): HSD17B2; 17beta-estradiol 17-dehydrogenase / 3beta-hydroxysteroid 3-dehydrogenase: HSD17B7.
- Estradiol-17beta <=> 19-Oxotestosterone. 19-Oxotestosterone + Oxygen + [Reduced NADPH---hemoprotein reductase] <=> Estradiol-17beta + Formate + [Oxidized NADPH---hemoprotein reductase] + H2O (R03087, EC 1.14.14.14). Catalysed by aromatase: 121354453.
- 19-Oxotestosterone <=> 19-Hydroxytestosterone. 19-Hydroxytestosterone + [Reduced NADPH---hemoprotein reductase] + Oxygen <=> 19-Oxotestosterone + [Oxidized NADPH---hemoprotein reductase] + 2 H2O (R04761, EC 1.14.14.14). Catalysed by aromatase: 121354453.
- 19-Hydroxytestosterone <=> Testosterone. Testosterone + [Reduced NADPH---hemoprotein reductase] + Oxygen <=> 19-Hydroxytestosterone + [Oxidized NADPH---hemoprotein reductase] + H2O (R02501, EC 1.14.14.14). Catalysed by aromatase: 121354453.
- Testosterone <=> Androstenediol. Testosterone + H+ + NADH <=> Androstenediol + NAD+ (R02499, EC 1.1.1.145, 5.3.3.1). Catalysed by 3beta-hydroxy-Delta5-steroid dehydrogenase / steroid Delta-isomerase: 121351666.
- Estriol <=> 16alpha-Hydroxyestrone. Estriol + NAD+ <=> 16alpha-Hydroxyestrone + NADH + H+ (R04681, EC 1.1.1.62). Catalysed by 17beta-estradiol 17-dehydrogenase: HSD17B1; 17beta-estradiol 17-dehydrogenase / very-long-chain 3-oxoacyl-CoA reductase: HSD17B12; 17beta-estradiol 17-dehydrogenase / 3alpha(17beta)-hydroxysteroid dehydrogenase (NAD+): HSD17B2; 17beta-estradiol 17-dehydrogenase / 3beta-hydroxysteroid 3-dehydrogenase: HSD17B7.
- Estriol <=> 16alpha-Hydroxyestrone. Estriol + NADP+ <=> 16alpha-Hydroxyestrone + NADPH + H+ (R04682, EC 1.1.1.62). Catalysed by 17beta-estradiol 17-dehydrogenase: HSD17B1; 17beta-estradiol 17-dehydrogenase / very-long-chain 3-oxoacyl-CoA reductase: HSD17B12; 17beta-estradiol 17-dehydrogenase / 3alpha(17beta)-hydroxysteroid dehydrogenase (NAD+): HSD17B2; 17beta-estradiol 17-dehydrogenase / 3beta-hydroxysteroid 3-dehydrogenase: HSD17B7.
- Estrone <=> Estradiol-17beta. Estradiol-17beta + NADP+ <=> Estrone + NADPH + H+ (R02353, EC 1.1.1.62). Catalysed by 17beta-estradiol 17-dehydrogenase: HSD17B1; 17beta-estradiol 17-dehydrogenase / very-long-chain 3-oxoacyl-CoA reductase: HSD17B12; 17beta-estradiol 17-dehydrogenase / 3alpha(17beta)-hydroxysteroid dehydrogenase (NAD+): HSD17B2; 17beta-estradiol 17-dehydrogenase / 3beta-hydroxysteroid 3-dehydrogenase: HSD17B7.
- Estrone <=> 16alpha-Hydroxyestrone. Estrone + H+ + Oxygen + NADPH <=> 16alpha-Hydroxyestrone + NADP+ + H2O (R02356, EC 1.14.14.1). Catalysed by cytochrome P450 family 3 subfamily A: 121350797, 121350802.
- Thymine <=> Thymidine. Thymidine + Orthophosphate <=> Thymine + 2-Deoxy-D-ribose 1-phosphate (R01570, EC 2.4.2.4). Catalysed by thymidine phosphorylase: TYMP (121355099), 121355100.
- Thymidine <=> dTMP. ATP + Thymidine <=> ADP + dTMP (R01567, EC 2.7.1.21). Catalysed by thymidine kinase: TK2 (121351018), TK1 (121352795).
- dTMP <=> dTDP. dTDP + H2O <=> dTMP + Orthophosphate (R02092, EC 3.6.1.5). Catalysed by apyrase: ENTPD1, ENTPD3, ENTPD8, 121357545.
- dTDP <=> dTTP. dTTP + H2O <=> dTDP + Orthophosphate (R02095, EC 3.6.1.5). Catalysed by apyrase: ENTPD1, ENTPD3, ENTPD8, 121357545.
- dTTP <=> dTMP. dTTP + H2O <=> dTMP + Diphosphate (R11323, EC 3.6.1.9, 3.6.1.-). Catalysed by ectonucleotide pyrophosphatase/phosphodiesterase family member 1/3: ENPP3, ENPP1; putative bifunctional nucleoside triphosphate pyrophosphatase / methyltransferase: ASMTL.
- Thymidine <=> dTMP. dTMP + H2O <=> Thymidine + Orthophosphate (R01569, EC 3.1.3.5, 3.1.3.89). Catalysed by 5'-nucleotidase: NT5C1A, NT5C2, NT5M, 121359277, 121360795, 121361015, NT5C; 5'-deoxynucleotidase: HDDC2; 5'-nucleotidase: NT5E.
- iGb3-Cer + UDP-N-acetyl-D-galactosamine <=> iGb4-Cer. UDP-N-acetyl-D-galactosamine + iGb3-Cer <=> UDP + iGb4-Cer (R11321, EC 2.4.1.79). Catalysed by galactosylgalactosylglucosylceramide beta-D-acetylgalactosaminyltransferase: B3GALNT1.
- iGb4-Cer + UDP-N-acetyl-D-galactosamine <=> (Gal)2 (GalNAc)2 (Glc)1 (Cer)1. UDP-N-acetyl-D-galactosamine + iGb4-Cer <=> UDP + G02977 (R11322, EC 2.4.1.88). Catalysed by globoside alpha-N-acetylgalactosaminyltransferase: 121362457.
- Thomsen-Friedenreich antigen <=> Sialyl T antigen. CMP-N-acetylneuraminate + Thomsen-Friedenreich antigen <=> CMP + Sialyl T antigen (R05913, EC 2.4.3.4). Catalysed by beta-galactoside alpha-2,3-sialyltransferase (sialyltransferase 4A): ST3GAL1 (121359946); beta-galactoside alpha-2,3-sialyltransferase (sialyltransferase 4B): ST3GAL2 (121348749).
- Sialyl T antigen <=> (Gal)1 (GalNAc)1 (Neu5Ac)2 (Ser/Thr)1. CMP-N-acetylneuraminate + Sialyl T antigen <=> CMP + G00027 (R05914, EC 2.4.3.3, 2.4.3.7). Catalysed by N-acetylgalactosaminide alpha-2,6-sialyltransferase (sialyltransferase 7C): ST6GALNAC3 (121362132); N-acetylgalactosaminide alpha-2,6-sialyltransferase (sialyltransferase 7D): ST6GALNAC4 (121357598); alpha-N-acetylgalactosaminide alpha-2,6-sialyltransferase (sialyltransferase 7A): ST6GALNAC1 (121363863); alpha-N-acetylgalactosaminide alpha-2,6-sialyltransferase (sialyltransferase 7B): ST6GALNAC2 (121363843).
- (GalNAc)1 (GlcNAc)1 (Ser/Thr)1 <=> (Gal)1 (GalNAc)1 (GlcNAc)1 (Ser/Thr)1. UDP-D-galactose + G00031 <=> UDP + G00032 (R07628, EC 2.4.1.-). Catalysed by beta-1,4-galactosyltransferase 5: B4GALT5.
- Biotin <=> Biotinyl-5'-AMP. ATP + Biotin <=> Diphosphate + Biotinyl-5'-AMP (R01074, EC 6.3.4.10, 6.3.4.11, 6.3.4.15, 6.3.4.9). Catalysed by biotin---protein ligase: HLCS (121364465).
- Biotinyl-5'-AMP <=> Holo-[carboxylase]. Biotinyl-5'-AMP + Apo-[carboxylase] <=> AMP + Holo-[carboxylase] (R05145, EC 6.3.4.10, 6.3.4.11, 6.3.4.15, 6.3.4.9). Catalysed by biotin---protein ligase: HLCS.
- HCO3- <=> CO2. HCO3- + H+ <=> CO2 + H2O (R10092, EC 4.2.1.1). Catalysed by carbonic anhydrase: CA5A (121348961), CA6 (121349634), CA7 (121351013), 121351955, 121351984, 121352011, CA14 (121353570), 121355503, CA8 (121356896), 121365028, CA12 (121365501); carbonic anhydrase 2: 121351977; carbonic anhydrase 4: CA4 (121361814).
- Starch <=> alpha-D-Glucose. Starch + H2O <=> D-Glucose + Starch (R01790, EC 3.2.1.3). Catalysed by maltase-glucoamylase: SI.
- Starch <=> Dextrin. Starch <=> Dextrin + Maltose (R02112, EC 3.2.1.1). Catalysed by alpha-amylase: 121360464.
- Maltodextrin <=> Maltose. Maltodextrin + H2O <=> Maltose (R11262, EC 3.2.1.1). Catalysed by alpha-amylase: 121360464.
- Maltose <=> D-Glucose. Maltose + H2O <=> 2 D-Glucose (R00028, EC 3.2.1.20). Catalysed by alpha-glucosidase: 121357371; maltase-glucoamylase: SI; lysosomal alpha-glucosidase: 121350845, GAA; neutral alpha-glucosidase C: GANC.
- S-Adenosyl-L-homocysteine <=> S-Adenosyl-L-methionine. S-Adenosyl-L-methionine + Glycine <=> S-Adenosyl-L-homocysteine + Sarcosine (R00367, EC 2.1.1.20). Catalysed by glycine N-methyltransferase: GNMT (121353917).
- 6-Pyruvoyltetrahydropterin <=> 6-Lactoyl-5,6,7,8-tetrahydropterin. 6-Lactoyl-5,6,7,8-tetrahydropterin + NADP+ <=> 6-Pyruvoyltetrahydropterin + NADPH + H+ (R04285, EC 1.1.1.184, 1.1.1.21). Catalysed by aldehyde reductase: 121362684, 121362699, 121362700, 121362701, 121362702, 121362740; carbonyl reductase 1: 121357711.
- 6-Lactoyl-5,6,7,8-tetrahydropterin <=> Tetrahydrobiopterin. Tetrahydrobiopterin + NADP+ <=> 6-Lactoyl-5,6,7,8-tetrahydropterin + NADPH + H+ (R01813, EC 1.1.1.153). Catalysed by sepiapterin reductase: SPR.
- Tetrahydrobiopterin <=> Dihydrobiopterin. Dihydrobiopterin + NADH + H+ <=> Tetrahydrobiopterin + NAD+ (R01793, EC 1.5.1.34). Catalysed by dihydropteridine reductase: QDPR (121349101).
- 7,8-Dihydrobiopterin <=> Sepiapterin. 7,8-Dihydrobiopterin + NADP+ <=> Sepiapterin + NADPH + H+ (R02975, EC 1.1.1.153, 1.1.1.184). Catalysed by sepiapterin reductase: SPR; carbonyl reductase 1: 121357711.
- Tetrahydrobiopterin <=> Dihydrobiopterin. Dihydrobiopterin + NADPH + H+ <=> Tetrahydrobiopterin + NADP+ (R01794, EC 1.5.1.34). Catalysed by dihydropteridine reductase: QDPR.
- Tetrahydrobiopterin <=> 4a-Hydroxytetrahydrobiopterin. L-Phenylalanine + Tetrahydrobiopterin + Oxygen <=> L-Tyrosine + 4a-Hydroxytetrahydrobiopterin (R07211, EC 1.14.16.1). Catalysed by phenylalanine-4-hydroxylase: PAH.
- 4a-Hydroxytetrahydrobiopterin <=> Dihydrobiopterin. 4a-Hydroxytetrahydrobiopterin <=> Dihydrobiopterin + H2O (R04734, EC 4.2.1.96). Catalysed by 4a-hydroxytetrahydrobiopterin dehydratase: PCBD2 (121361466), PCBD1 (121365694).
- Tetrahydrobiopterin <=> 4a-Hydroxytetrahydrobiopterin. L-Tyrosine + Tetrahydrobiopterin + Oxygen <=> 3,4-Dihydroxy-L-phenylalanine + 4a-Hydroxytetrahydrobiopterin (R07212, EC 1.14.16.2). Catalysed by tyrosine 3-monooxygenase: TH, 121363538.
- Tetrahydrobiopterin <=> 4a-Hydroxytetrahydrobiopterin. L-Tryptophan + Tetrahydrobiopterin + Oxygen <=> 5-Hydroxy-L-tryptophan + 4a-Hydroxytetrahydrobiopterin (R07213, EC 1.14.16.4). Catalysed by tryptophan 5-monooxygenase: TPH2, TPH1.
- Tetrahydrobiopterin <=> 6-(1'-Hydroxy-2'-oxopropyl)-tetrahydropterin. Tetrahydrobiopterin + NADP+ <=> 6-(1'-Hydroxy-2'-oxopropyl)-tetrahydropterin + NADPH + H+ (R11764, EC 1.1.1.21). Catalysed by aldehyde reductase: 121362684, 121362699, 121362700, 121362701, 121362702, 121362740.
- 6-(1'-Hydroxy-2'-oxopropyl)-tetrahydropterin <=> 6-Pyruvoyltetrahydropterin. 6-(1'-Hydroxy-2'-oxopropyl)-tetrahydropterin + NADP+ <=> 6-Pyruvoyltetrahydropterin + NADPH + H+ (R11763, EC 1.1.1.153). Catalysed by sepiapterin reductase: SPR.
- Tetrahydrobiopterin <=> 7,8-Dihydrobiopterin. Tetrahydrobiopterin + NADP+ <=> 7,8-Dihydrobiopterin + NADPH + H+ (R11765, EC 1.5.1.3). Catalysed by dihydrofolate reductase: DHFR.
- Naringenin <=> Naringenin 7-O-beta-D-glucoside. Naringenin 7-O-beta-D-glucoside + H2O <=> Naringenin + beta-D-Glucose (R13081, EC 3.2.1.21). Catalysed by beta-glucosidase: 121360009.
- N-Acetylneuraminate <=> N-Acetyl-D-mannosamine. N-Acetylneuraminate <=> N-Acetyl-D-mannosamine + Pyruvate (R01811, EC 4.1.3.3). Catalysed by N-acetylneuraminate lyase: NPL (121360113).
- Tyramine <=> 4-Hydroxyphenylacetaldehyde. Tyramine + H2O + Oxygen <=> 4-Hydroxyphenylacetaldehyde + Ammonia + Hydrogen peroxide (R02382, EC 1.4.3.21, 1.4.3.4). Catalysed by monoamine oxidase: 121364527, MAOB; primary-amine oxidase: 121351145.
- Very-long-chain acyl-CoA <=> Very-long-chain trans-2,3-dehydroacyl-CoA. Very-long-chain acyl-CoA + NADP+ <=> Very-long-chain trans-2,3-dehydroacyl-CoA + NADPH + H+ (R10828, EC 1.3.1.93). Catalysed by very-long-chain enoyl-CoA reductase: 121362023, 121363358.
- 1,3-Diaminopropane <=> 3-Aminopropanal. 1,3-Diaminopropane + Oxygen + H2O <=> 3-Aminopropanal + Ammonia + Hydrogen peroxide (R03139, EC 1.4.3.21). Catalysed by primary-amine oxidase: 121351145.
- (S)-4-Hydroxymandelonitrile <=> Dhurrin. Dhurrin + H2O <=> (S)-4-Hydroxymandelonitrile + beta-D-Glucose (R10035, EC 3.2.1.21). Catalysed by beta-glucosidase: 121360009.
- Sphinganine <=> Sphinganine 1-phosphate. ATP + Sphinganine <=> ADP + Sphinganine 1-phosphate (R02976, EC 2.7.1.91). Catalysed by sphingosine kinase: SPHK1.
- Sphinganine 1-phosphate <=> Ethanolamine phosphate. Sphinganine 1-phosphate <=> Ethanolamine phosphate + Hexadecanal (R02464, EC 4.1.2.27). Catalysed by sphinganine-1-phosphate aldolase: SGPL1.
- Ethanolamine phosphate <=> Acetaldehyde. Ethanolamine phosphate + H2O <=> Acetaldehyde + Ammonia + Orthophosphate (R00748, EC 4.2.3.2). Catalysed by ethanolamine-phosphate phospho-lyase: ETNPPL (121360171).
- Sphinganine <=> Dihydroceramide. Dihydroceramide + H2O <=> Fatty acid + Sphinganine (R06518, EC 3.5.1.23). Catalysed by dihydroceramidase: ACER3 (121350524); acid ceramidase: ASAH1; neutral ceramidase: 121358262.
- Sphinganine <=> Sphinganine 1-phosphate. Sphinganine 1-phosphate + H2O <=> Sphinganine + Orthophosphate (R06520, EC 3.1.3.4). Catalysed by phospholipid phosphatase: PLPP1, PLPP2, PLPP3; sphingosine-1-phosphate phosphatase 1: SGPP1 (121358243); sphingosine-1-phosphate phosphotase 2: SGPP2 (121357974).
- Phytosphingosine <=> Phytoceramide. Phytoceramide + H2O <=> Fatty acid + Phytosphingosine (R06528, EC 3.5.1.23). Catalysed by acid ceramidase: ASAH1; neutral ceramidase: 121358262.
- N-Acylsphingosine <=> Ceramide 1-phosphate. ATP + N-Acylsphingosine <=> ADP + Ceramide 1-phosphate (R01495, EC 2.7.1.138). Catalysed by ceramide kinase: CERK (121357398).
- N-Acylsphingosine <=> Sphingosine. Acyl-CoA + Sphingosine <=> CoA + N-Acylsphingosine (R01496, EC 2.3.1.291, 2.3.1.297, 2.3.1.298, 2.3.1.299). Catalysed by sphingoid base N-stearoyltransferase: CERS1; sphingoid base N-palmitoyltransferase: CERS5, CERS6; very-long-chain ceramide synthase: CERS4, CERS2, 121354651; very-long-chain ceramide synthase / ultra-long-chain ceramide synthase: CERS3.
- Sphingosine <=> Psychosine. UDP-alpha-D-galactose + Sphingosine <=> UDP + Psychosine (R01928, EC 2.4.1.47). Catalysed by ceramide galactosyltransferase: UGT8, 121350254.
- Sphingosine <=> Sphingosine 1-phosphate. Sphingosine 1-phosphate + H2O <=> Sphingosine + Orthophosphate (R06521, EC 3.1.3.4). Catalysed by phospholipid phosphatase: PLPP1, PLPP2, PLPP3; sphingosine-1-phosphate phosphatase 1: SGPP1; sphingosine-1-phosphate phosphotase 2: SGPP2.
- Sphingosine <=> Psychosine. Psychosine + H2O <=> D-Galactose + Sphingosine (R13179, EC 3.2.1.46). Catalysed by galactosylceramidase: GALC (121356045).
- N-Acylsphingosine <=> Glucosylceramide. Glucosylceramide + H2O <=> D-Glucose + N-Acylsphingosine (R01498, EC 3.2.1.45). Catalysed by glucosylceramidase: 121352145, 121352162, 121352163; non-lysosomal glucosylceramidase: 121355515.
